# Cardiolipin Biosynthesis CL(18:1(11Z)/16:0/18:2(9Z,12Z)/18:1(11Z)) (SMP0078635, PW079651)

Organism: Bos taurus
Category: Metabolic

## Summary
Cardiolipin (CL) is an important component of the inner mitochondrial membrane where it constitutes about 20% of the total lipid composition. It is essential for the optimal function of numerous enzymes that are involved in mitochondrial energy metabolism. (Wikipedia) Cardiolipin biosynthesis occurs mainly in the mitochondria, but there also exists an alternative synthesis route for CDP-diacylglycerol that takes place in the endoplasmic reticulum. This second route may supplement this pathway. All membrane-localized enzymes are coloured dark green in the image. First, dihydroxyacetone phosphate (or glycerone phosphate) from glycolysis is used by the cytosolic enzyme glycerol-3-phosphate dehydrogenase [NAD(+)] to synthesize sn-glycerol 3-phosphate. Second, the mitochondrial outer membrane enzyme glycerol-3-phosphate acyltransferase esterifies an acyl-group to the sn-1 position of sn-glycerol 3-phosphate to form 1-acyl-sn-glycerol 3-phosphate (lysophosphatidic acid or LPA). Third, the enzyme 1-acyl-sn-glycerol-3-phosphate acyltransferase converts LPA into phosphatidic acid (PA or 1,2-diacyl-sn-glycerol 3-phosphate) by esterifying an acyl-group to the sn-2 position of the glycerol backbone. PA is then transferred to the inner mitochondrial membrane to continue cardiolipin synthesis. Fourth, magnesium-dependent phosphatidate cytidylyltransferase catalyzes the conversion of PA into CDP-diacylglycerol. Fifth, CDP-diacylglycerol--glycerol-3-phosphate 3-phosphatidyltransferase synthesizes phosphatidylglycerophosphate (PGP). Sixth, phosphatidylglycerophosphatase and protein-tyrosine phosphatase dephosphorylates PGP to form phosphatidylglycerol (PG). Last, cardiolipin synthase catalyzes the synthesis of cardiolipin by transferring a phosphatidyl group from a second CDP-diacylglycerol to PG. It requires a divalent metal cation cofactor.

## Reactions
1. NADH + Dihydroxyacetone phosphate + Hydrogen Ion => NAD + Glycerol 3-phosphate; enzyme: Glycerol-3-phosphate dehydrogenase [NAD(+)], cytoplasmic (GPD1)
2. Glycerol 3-phosphate + cis-Vaccenoyl-CoA => Coenzyme A + LPA(18:1(11Z)/0:0); enzyme: Dihydroxyacetone phosphate acyltransferase (GNPAT)
3. Palmityl-CoA + LPA(18:1(11Z)/0:0) => Coenzyme A + PA(18:1(11Z)/16:0); enzyme: 1-acyl-sn-glycerol-3-phosphate acyltransferase delta (AGPAT4)
4. Transport: PA(18:1(11Z)/16:0) [Mitochondrial Outer Membrane] => PA(18:1(11Z)/16:0) [Mitochondrial Inner Membrane]
5. Cytidine triphosphate + PA(18:1(11Z)/16:0) => CDP-DG(18:1(11Z)/16:0) + Pyrophosphate; enzyme: Phosphatidate cytidylyltransferase 2 (CDS2); EC 2.7.7.41
6. CDP-DG(18:1(11Z)/16:0) + Glycerol 3-phosphate => Cytidine monophosphate + PGP(18:1(11Z)/16:0); enzyme: CDP-diacylglycerol--glycerol-3-phosphate 3-phosphatidyltransferase, mitochondrial (PGS1); EC 2.7.8.5
7. Water + PGP(18:1(11Z)/16:0) => PG(18:1(11Z)/16:0) + Phosphate; enzyme: Protein tyrosine phosphatase, mitochondrial 1 (PTPMT1)
8. PG(18:1(11Z)/16:0) + CDP-DG(18:2(9Z,12Z)/18:1(11Z)) => Cytidine monophosphate + CL(18:1(11Z)/16:0/18:2(9Z,12Z)/18:1(11Z)); enzyme: CRLS1 protein (CRLS1)

## Linked pathways
Glycolysis via Dihydroxyacetone phosphate

## Proteins
Glycerol-3-phosphate dehydrogenase [NAD(+)], cytoplasmic (GPD1, Q5EA88); Phosphatidate cytidylyltransferase 2 (CDS2, A0JNC1); Dihydroxyacetone phosphate acyltransferase (GNPAT, A4IF87); CDP-diacylglycerol--glycerol-3-phosphate 3-phosphatidyltransferase, mitochondrial (PGS1, Q2KJ28); CRLS1 protein (CRLS1, A5PJS7); Protein tyrosine phosphatase, mitochondrial 1 (PTPMT1, Q2NKZ7); 1-acyl-sn-glycerol-3-phosphate acyltransferase delta (AGPAT4, Q5E9R2)

## Metabolites
CDP-DG(18:1(11Z)/16:0); CDP-DG(18:2(9Z,12Z)/18:1(11Z)); CL(18:1(11Z)/16:0/18:2(9Z,12Z)/18:1(11Z)); Coenzyme A; Cytidine monophosphate; Cytidine triphosphate; Dihydroxyacetone phosphate; Glycerol 3-phosphate; Hydrogen Ion; LPA(18:1(11Z)/0:0); NAD; NADH; PA(18:1(11Z)/16:0); PG(18:1(11Z)/16:0); PGP(18:1(11Z)/16:0); Palmityl-CoA; Phosphate; Pyrophosphate; Water; cis-Vaccenoyl-CoA